Generated from BioCyc Pathway/Genome Database (bernardnguyen/RetSynth): PWY-7069, PWY-5672
Organism: an organism or community that the file does not name
3 reactions and 4 genes.

1. RXN-13503
   beta-amyrin + NADPH + oxygen + H+ → erythrodiol + NADP+ + H2O  (CCO-CYTOSOL)
   Genes: (G-27158) or (G-17970) or (G-15230) or (G-15228)

2. RXN-13504
   erythrodiol + NADPH + oxygen + H+ → oleanolic aldehyde + NADP+ + 2 H2O  (CCO-CYTOSOL)
   Genes: (G-27158) or (G-17970) or (G-15230) or (G-15228)

3. RXN-13505
   oleanolic aldehyde + NADPH + oxygen → oleanolate + NADP+ + H2O  (CCO-CYTOSOL)
   Genes: (G-27158) or (G-17970) or (G-15230) or (G-15228)